Valine, leucine and isoleucine biosynthesis in Staphylococcus aureus LAC
Subsystem of 867914.5 (emmamglass/PATHGENN), a genome-scale metabolic model of Staphylococcus aureus LAC. It holds 16 reactions and 10 genes.
The model file names no subsystems; reactions are grouped by the subsystem or pathway that their identifiers have in BiGG, VMH, KEGG or MetaCyc, so a group may be only a fragment of its pathway.
The model names genes by KEGG entries, such as sac:SACOL2047. These are probably homologs, not this organism's own genes.

1. (2R,3S)-3-isopropylmalate:NAD+ oxidoreductase, EC 1.1.1.85
   3-Isopropylmalate + NAD <-> 2-isopropyl-3-oxosuccinate + NADH + H+  (cytosol)
   Genes: sac:SACOL2047

2. (R)-2,3-Dihydroxy-3-methylbutanoate:NADP+ oxidoreductase, EC 1.1.1.86
   NADP + 2,3-Dihydroxy-isovalerate <-> NADPH + H+ + 2-Oxo-3-hydroxyisovalerate  (cytosol)
   Genes: sac:SACOL2045

3. (S)-2-Acetolactate methylmutase, EC 1.1.1.86, 5.4.99.3
   (2S)-2-hydroxy-2-methyl-3-oxobutanoate <-> 2-Oxo-3-hydroxyisovalerate  (cytosol)
   Genes: sac:SACOL2045

4. (R)-2,3-Dihydroxy-3-methylpentanoate:NADP+ oxidoreductase, EC 1.1.1.86
   2,3-Dihydroxy-3-methylvalerate + NADP <-> NADPH + H+ + (R)-3-Hydroxy-3-methyl-2-oxopentanoate  (cytosol)
   Genes: sac:SACOL2045

5. (S)-2-Aceto-2-hydroxybutanoate:NADP+ oxidoreductase (isomerizing), EC 1.1.1.86, 5.4.99.3
   2-Aceto-2-hydroxybutanoate <-> (R)-3-Hydroxy-3-methyl-2-oxopentanoate  (cytosol)
   Genes: sac:SACOL2045

6. Isopropylmalate Isomerase, EC 4.2.1.33
   3-Isopropylmalate <-> 2-Isopropylmaleate + H2O  (cytosol)
   Genes: sac:SACOL2049 or sau:SA1864

7. Isopropylmalate Isomerase, EC 4.2.1.33
   2-Isopropylmalate <-> H2O + 2-Isopropylmaleate  (cytosol)
   Genes: sac:SACOL2049 or sau:SA1864

8. (R)-2-Methylmalate Hydro-Lyase, EC 4.2.1.35
   D-Citramalate <-> H2O + Citraconate  (cytosol)
   Genes: sac:SACOL2049 or sau:SA1864

9. 2-methylmaleate hydratase
   Citraconate + H2O <-> D-erythro-3-Methylmalate  (cytosol)
   Genes: sac:SACOL2049 or sau:SA1864

10. (2R,3S)-3-methylmalate:NAD+ oxidoreductase, EC 1.1.1.85
   D-erythro-3-Methylmalate + NAD -> 2-Oxobutyrate + NADH + CO2  (cytosol)
   Genes: sac:SACOL2047

11. Acetolactate Synthase, EC 2.2.1.6
   Pyruvate + H+ + 2-Oxobutyrate <-> CO2 + 2-Aceto-2-hydroxybutanoate  (cytosol)
   Genes: sac:SACOL2043 or sau:SA1860 or sau:SA2008

12. (S)-2-acetolactate pyruvate-lyase (carboxylating), EC 2.2.1.6, 4.1.3.18
   2 Pyruvate + H+ -> CO2 + (2S)-2-hydroxy-2-methyl-3-oxobutanoate  (cytosol)
   Genes: sac:SACOL2043 or sau:SA1860 or sau:SA2008

13. (R)-2,3-Dihydroxy-3-methylbutanoate:NADP+ oxidoreductase (isomerizing), EC 1.1.1.86
   NADPH + H+ + (2S)-2-hydroxy-2-methyl-3-oxobutanoate <-> (2R)-2,3-dihydroxy-3-methylbutanoate + NADP  (cytosol)
   Genes: sac:SACOL2045

14. (R)-2,3-Dihydroxy-3-methylbutanoate hydro-lyase, EC 4.2.1.9
   (2R)-2,3-dihydroxy-3-methylbutanoate -> H2O + 3-Methyl-2-oxobutanoate  (cytosol)
   Genes: sax:USA300HOU_2048

15. 2-Isopropylmalate Synthase, EC 2.3.3.13, 4.1.3.12
   H2O + Acetyl-CoA + 3-Methyl-2-oxobutanoate -> CoA + H+ + 2-Isopropylmalate  (cytosol)
   Genes: sax:USA300HOU_0935 or sac:SACOL2046

16. Dihydroxy-Acid Dehydratase, EC 4.2.1.9
   2,3-Dihydroxy-3-methylvalerate -> H2O + 3MOP  (cytosol)
   Genes: sax:USA300HOU_2048

Genes: sac:SACOL2047, sac:SACOL2045, sac:SACOL2049, sau:SA1864, sac:SACOL2043, sau:SA1860, sau:SA2008, sax:USA300HOU_0935, sac:SACOL2046, sax:USA300HOU_2048